pcSecKmarx (edkerk/pcSecYeastSpecies): Reactions with no subsystem (part 23 of 112)
Organism: an organism or community that the file does not name
17112 reactions and 738 genes.

- KLMA_20600_M9_misf_G3 -> KLMA_20600_M9_misf_G4 in the endoplasmic reticulum. KLMA 20600 M9 GPImisfoldII, no gene assigned.
- KLMA_20600_M9_misf_G4 -> KLMA_20600_M9_misf_G5 in the endoplasmic reticulum. KLMA 20600 M9 sec Cue1p Ubc6p Ubc7p Hrd1p Hrd3p Der1p complex, no gene assigned.
- KLMA_20600_M9_misf_G4 -> KLMA_20600_M9_misf_G5 in the endoplasmic reticulum. KLMA 20600 M9 ERADM2 sec Cue1p Ubc6p Ubc7p Doa10p complex, no gene assigned.
- KLMA 20600 misfolding -> KLMA 20600 subunit in the cytoplasm. KLMA_20600_degradation_misfolding_c, no gene assigned.
- 678 ATP + 678 H2O + KLMA 20600 subunit -> 678 H+ + 678 ADP + 678 phosphate + 28 L-glycine + 34 L-serine + 33 L-glutamate + 13 L-glutamine + 27 L-aspartate + 26 L-alanine + 26 L-asparagine + 31 L-arginine + 32 L-threonine + 11 L-cysteine + 13 L-tryptophan + 17 L-methionine + 46 L-leucine + 34 L-valine + 43 L-isoleucine + 31 L-lysine + 26 L-proline + 13 L-histidine + 22 L-phenylalanine + 17 L-tyrosine in the cytoplasm. r_KLMA_20600_subunit_degradation, no gene assigned.
- KLMA_20600_M9_misf -> KLMA_20600_M9_misf2 in the endoplasmic reticulum. KLMA 20600 M9 cycle accumulation, no gene assigned.
- 2 GDP-alpha-D-mannose[Golgi] + KLMA 20600 M8[Golgi] -> 2 GDP[Golgi] + KLMA 20600 M8 GNG G1[Golgi] in the Golgi. KLMA 20600 M8 GLNG Golgi N linked glycosylation I sec Och1p complex, no gene assigned.
- 2 GDP-alpha-D-mannose[Golgi] + KLMA 20600 M8 GNG G1[Golgi] -> 2 GDP[Golgi] + KLMA 20600 M8 GNG G2[Golgi] in the Golgi. KLMA 20600 M8 GLNG Golgi N linked glycosylation II sec MPOLI complex, no gene assigned.
- 15.6 GDP-alpha-D-mannose[Golgi] + KLMA 20600 M8 GNG G2[Golgi] -> 15.6 GDP[Golgi] + KLMA 20600 M8 GNG G3[Golgi] in the Golgi. KLMA 20600 M8 GLNG Golgi N linked glycosylation III sec MPoLII complex, no gene assigned.
- 2 GDP-alpha-D-mannose[Golgi] + KLMA 20600 M8 GNG G3[Golgi] -> 2 GDP[Golgi] + KLMA 20600 M8 GNG G4[Golgi] in the Golgi. KLMA 20600 M8 GLNG Golgi N linked glycosylation II sec Mnn1p Mnn2p Mnn5p complex, no gene assigned.
- KLMA 20600 M8 GNG G4[Golgi] -> KLMA 20600 M8 GNG G4 mature[Golgi] in the Golgi. KLMA_20600_M8_GNG_G4 Mature, no gene assigned.
- KLMA_20600_mature -> KLMA_20600_folding in the endoplasmic reticulum. KLMA_20600_M8_GNG_G4_mature_GLER3_final demand, no gene assigned.
- KLMA_20608_peptide -> KLMA_20608_folding in the mitochondrial membrane. KLMA_20608 folding into mm, no gene assigned.
- KLMA_20608_folding -> KLMA_20608_misfolding in the mitochondrial membrane. KLMA_20608 Misfolding, no gene assigned.
- KLMA_20608_misfolding -> KLMA_20608_subunit in the mitochondrial membrane. KLMA_20608 Misfolding, no gene assigned.
- KLMA_20612_OG_M1_M9_misf -> KLMA_20612_OG_M1_M9_misf_G1 in the endoplasmic reticulum. KLMA 20612 OG M1 M9 ERAD2B, no gene assigned.
- KLMA_20612_OG_M1_M9_misf_G3 -> KLMA_20612_OG_M1_M9_misf_G4 in the endoplasmic reticulum. KLMA 20612 OG M1 M9 GPImisfoldII, no gene assigned.
- KLMA_20612_OG_M1_M9_misf_G4 -> KLMA_20612_OG_M1_M9_misf_G5 in the endoplasmic reticulum. KLMA_20612_OG_M1_M9_Survaliancecplx formation of misfoled protein_Yos9p_Hrd3p_Hrd1p_Usa1p_Der1p, no gene assigned.
- KLMA 20612 misfolding -> KLMA 20612 subunit in the cytoplasm. KLMA_20612_degradation_misfolding_c, no gene assigned.
- 596 ATP + 596 H2O + KLMA 20612 subunit -> 596 H+ + 596 ADP + 596 phosphate + 31 L-glycine + 38 L-serine + 30 L-glutamate + 8 L-glutamine + 33 L-aspartate + 25 L-alanine + 29 L-asparagine + 16 L-arginine + 22 L-threonine + 5 L-cysteine + 9 L-tryptophan + 17 L-methionine + 24 L-leucine + 24 L-valine + 24 L-isoleucine + 38 L-lysine + 24 L-proline + 12 L-histidine + 26 L-phenylalanine + 25 L-tyrosine in the cytoplasm. r_KLMA_20612_subunit_degradation, no gene assigned.
- KLMA_20612_OG_M1_M9_misf -> KLMA_20612_OG_M1_M9_misf2 in the endoplasmic reticulum. KLMA 20612 OG M1 M9 cycle accumulation, no gene assigned.
- 2 GDP-alpha-D-mannose[Golgi] + KLMA 20612 OG M1 M8[Golgi] -> 2 GDP[Golgi] + KLMA 20612 OG M1 M8 GNG G1[Golgi] in the Golgi. KLMA 20612 OG M1 M8 GLNG Golgi N linked glycosylation I sec Och1p complex, no gene assigned.
- 2 GDP-alpha-D-mannose[Golgi] + KLMA 20612 OG M1 M8 GNG G1[Golgi] -> 2 GDP[Golgi] + KLMA 20612 OG M1 M8 GNG G2[Golgi] in the Golgi. KLMA 20612 OG M1 M8 GLNG Golgi N linked glycosylation II sec MPOLI complex, no gene assigned.
- 15.6 GDP-alpha-D-mannose[Golgi] + KLMA 20612 OG M1 M8 GNG G2[Golgi] -> 15.6 GDP[Golgi] + KLMA 20612 OG M1 M8 GNG G3[Golgi] in the Golgi. KLMA 20612 OG M1 M8 GLNG Golgi N linked glycosylation III sec MPoLII complex, no gene assigned.
- 2 GDP-alpha-D-mannose[Golgi] + KLMA 20612 OG M1 M8 GNG G3[Golgi] -> 2 GDP[Golgi] + KLMA 20612 OG M1 M8 GNG G4[Golgi] in the Golgi. KLMA 20612 OG M1 M8 GLNG Golgi N linked glycosylation II sec Mnn1p Mnn2p Mnn5p complex, no gene assigned.
- 3 GDP-alpha-D-mannose[Golgi] + KLMA 20612 OG M1 M8 GNG G4[Golgi] -> 3 GDP[Golgi] + KLMA 20612 OG M1 M8 GNG G4 GOG G1[Golgi] in the Golgi. KLMA 20612 OG M1 M8 GNG G4 GLOG Golgi O linked manosylation I sec Kre2p ktr1p ktr3p complex, no gene assigned.
- 2 GDP-alpha-D-mannose[Golgi] + KLMA 20612 OG M1 M8 GNG G4 GOG G1[Golgi] -> 2 GDP[Golgi] + KLMA 20612 OG M1 M8 GNG G4 GOG G2[Golgi] in the Golgi. KLMA 20612 OG M1 M8 GNG G4 GLOG Golgi O linked manosylation II sec Mnn1p complex, no gene assigned.
- KLMA 20612 OG M1 M8 GNG G4 GOG G2[Golgi] -> KLMA 20612 OG M1 M8 GNG G4 GOG G2 mature[Golgi] in the Golgi. KLMA_20612_OG_M1_M8_GNG_G4_GOG_G2 Mature, no gene assigned.
- KLMA_20626_OG_M1_misf -> KLMA_20626_OG_M1_misf_G1 in the endoplasmic reticulum. KLMA 20626 OG M1 ERAD2B, no gene assigned.
- KLMA_20626_OG_M1_misf_G1 -> KLMA_20626_OG_M1_misf_G2 in the endoplasmic reticulum. KLMA_20626_OG_M1_ER no real function3, no gene assigned.
- KLMA_20626_OG_M1_misf_G2 -> KLMA_20626_OG_M1_misf_G3 in the endoplasmic reticulum. KLMA_20626_OG_M1_ER no real function4, no gene assigned.
- KLMA_20626_OG_M1_misf_G3 -> KLMA_20626_OG_M1_misf_G4 in the endoplasmic reticulum. KLMA 20626 OG M1 GPImisfoldII, no gene assigned.
- KLMA_20626_OG_M1_misf_G4 -> KLMA_20626_OG_M1_misf_G5 in the endoplasmic reticulum. KLMA_20626_OG_M1_Survaliancecplx formation of misfoled protein_Yos9p_Hrd3p_Hrd1p_Usa1p_Der1p, no gene assigned.
- KLMA 20626 misfolding -> KLMA 20626 subunit in the cytoplasm. KLMA_20626_degradation_misfolding_c, no gene assigned.
- 165 ATP + 165 H2O + KLMA 20626 subunit -> 165 H+ + 165 ADP + 165 phosphate + 6 L-glycine + 8 L-serine + 8 L-glutamate + 7 L-glutamine + 7 L-aspartate + 9 L-alanine + 5 L-asparagine + 11 L-arginine + 3 L-threonine + L-tryptophan + 7 L-methionine + 16 L-leucine + L-valine + 11 L-isoleucine + 9 L-lysine + 7 L-proline + 4 L-histidine + 2 L-phenylalanine + 6 L-tyrosine in the cytoplasm. r_KLMA_20626_subunit_degradation, no gene assigned.
- KLMA_20626_OG_M1_misf -> KLMA_20626_OG_M1_misf2 in the endoplasmic reticulum. KLMA 20626 OG M1 cycle accumulation, no gene assigned.
- 3 GDP-alpha-D-mannose[Golgi] + KLMA 20626 OG M1[Golgi] -> 3 GDP[Golgi] + KLMA 20626 OG M1 GOG G1[Golgi] in the Golgi. KLMA 20626 OG M1 GLOG Golgi O linked manosylation I sec Kre2p ktr1p ktr3p complex, no gene assigned.
- 2 GDP-alpha-D-mannose[Golgi] + KLMA 20626 OG M1 GOG G1[Golgi] -> 2 GDP[Golgi] + KLMA 20626 OG M1 GOG G2[Golgi] in the Golgi. KLMA 20626 OG M1 GLOG Golgi O linked manosylation II sec Mnn1p complex, no gene assigned.
- KLMA 20626 OG M1 GOG G2[Golgi] -> KLMA 20626 OG M1 GOG G2 mature[Golgi] in the Golgi. KLMA_20626_OG_M1_GOG_G2 Mature, no gene assigned.
- KLMA_20638_misf -> KLMA_20638_misf_G1 in the endoplasmic reticulum. KLMA_20638_ERAD2B, no gene assigned.
- KLMA_20638_misf_G1 -> KLMA_20638_misf_G2 in the endoplasmic reticulum. KLMA_20638_ER no real function3, no gene assigned.
- KLMA_20638_misf_G2 -> KLMA_20638_misf_G3 in the endoplasmic reticulum. KLMA_20638_ER no real function4, no gene assigned.
- KLMA_20638_misf_G3 -> KLMA_20638_misf_G4 in the endoplasmic reticulum. KLMA 20638 GPImisfoldII, no gene assigned.
- KLMA_20638_misf_G4 -> KLMA_20638_misf_G5 in the endoplasmic reticulum. KLMA_20638_Survaliancecplx formation of misfoled protein_Yos9p_Hrd3p_Hrd1p_Usa1p_Der1p, no gene assigned.
- KLMA 20638 misf G6 -> KLMA 20638 misfolding in the cytoplasm. KLMA 20638 ERAD sec Dsk2p Rad23p Uba1p complex, no gene assigned.
- KLMA 20638 misfolding -> KLMA 20638 subunit in the cytoplasm. KLMA_20638_degradation_misfolding_c, no gene assigned.
- 742 ATP + 742 H2O + KLMA 20638 subunit -> 742 H+ + 742 ADP + 742 phosphate + 49 L-glycine + 48 L-serine + 30 L-glutamate + 10 L-glutamine + 15 L-aspartate + 46 L-alanine + 22 L-asparagine + 27 L-arginine + 34 L-threonine + 9 L-cysteine + 10 L-tryptophan + 17 L-methionine + 75 L-leucine + 39 L-valine + 36 L-isoleucine + 21 L-lysine + 20 L-proline + 9 L-histidine + 37 L-phenylalanine + 18 L-tyrosine in the cytoplasm. r_KLMA_20638_subunit_degradation, no gene assigned.
- KLMA_20638_misf -> KLMA_20638_misf2 in the endoplasmic reticulum. KLMA_20638_cycle_accumulation, no gene assigned.
- KLMA_20638[Golgi] -> KLMA 20638 mature[Golgi] in the Golgi. KLMA_20638 Mature, no gene assigned.
- KLMA_20644_M9_misf -> KLMA_20644_M9_misf_G1 in the endoplasmic reticulum. KLMA 20644 M9 ERAD2B, no gene assigned.
- KLMA_20644_M9_misf_G3 -> KLMA_20644_M9_misf_G4 in the endoplasmic reticulum. KLMA 20644 M9 GPImisfoldII, no gene assigned.
- KLMA_20644_M9_misf_G4 -> KLMA_20644_M9_misf_G5 in the endoplasmic reticulum. KLMA_20644_M9_Survaliancecplx formation of misfoled protein_Yos9p_Hrd3p_Hrd1p_Usa1p_Der1p, no gene assigned.
- KLMA 20644 misfolding -> KLMA 20644 subunit in the cytoplasm. KLMA_20644_degradation_misfolding_c, no gene assigned.
- 2009 ATP + 2009 H2O + KLMA 20644 subunit -> 2009 H+ + 2009 ADP + 2009 phosphate + 73 L-glycine + 122 L-serine + 103 L-glutamate + 55 L-glutamine + 94 L-aspartate + 94 L-alanine + 93 L-asparagine + 74 L-arginine + 97 L-threonine + 20 L-cysteine + 20 L-tryptophan + 50 L-methionine + 154 L-leucine + 87 L-valine + 113 L-isoleucine + 105 L-lysine + 49 L-proline + 26 L-histidine + 61 L-phenylalanine + 57 L-tyrosine in the cytoplasm. r_KLMA_20644_subunit_degradation, no gene assigned.
- KLMA_20644_M9_misf -> KLMA_20644_M9_misf2 in the endoplasmic reticulum. KLMA 20644 M9 cycle accumulation, no gene assigned.
- 8 GDP-alpha-D-mannose[Golgi] + KLMA 20644 M8[Golgi] -> 8 GDP[Golgi] + KLMA 20644 M8 GNG G1[Golgi] in the Golgi. KLMA 20644 M8 GLNG Golgi N linked glycosylation I sec Och1p complex, no gene assigned.
- 8 GDP-alpha-D-mannose[Golgi] + KLMA 20644 M8 GNG G1[Golgi] -> 8 GDP[Golgi] + KLMA 20644 M8 GNG G2[Golgi] in the Golgi. KLMA 20644 M8 GLNG Golgi N linked glycosylation II sec MPOLI complex, no gene assigned.
- 62.4 GDP-alpha-D-mannose[Golgi] + KLMA 20644 M8 GNG G2[Golgi] -> 62.4 GDP[Golgi] + KLMA 20644 M8 GNG G3[Golgi] in the Golgi. KLMA 20644 M8 GLNG Golgi N linked glycosylation III sec MPoLII complex, no gene assigned.
- 8 GDP-alpha-D-mannose[Golgi] + KLMA 20644 M8 GNG G3[Golgi] -> 8 GDP[Golgi] + KLMA 20644 M8 GNG G4[Golgi] in the Golgi. KLMA 20644 M8 GLNG Golgi N linked glycosylation II sec Mnn1p Mnn2p Mnn5p complex, no gene assigned.
- KLMA 20644 M8 GNG G4[Golgi] -> KLMA 20644 M8 GNG G4 mature[Golgi] in the Golgi. KLMA_20644_M8_GNG_G4 Mature, no gene assigned.
- KLMA_20657_OG_M1_M9_misf -> KLMA_20657_OG_M1_M9_misf_G1 in the endoplasmic reticulum. KLMA 20657 OG M1 M9 ERAD2B, no gene assigned.
- KLMA_20657_OG_M1_M9_misf_G3 -> KLMA_20657_OG_M1_M9_misf_G4 in the endoplasmic reticulum. KLMA 20657 OG M1 M9 GPImisfoldII, no gene assigned.
- KLMA_20657_OG_M1_M9_misf_G4 -> KLMA_20657_OG_M1_M9_misf_G5 in the endoplasmic reticulum. KLMA 20657 OG M1 M9 sec Cue1p Ubc6p Ubc7p Hrd1p Hrd3p Der1p complex, no gene assigned.
- KLMA_20657_OG_M1_M9_misf_G4 -> KLMA_20657_OG_M1_M9_misf_G5 in the endoplasmic reticulum. KLMA 20657 OG M1 M9 ERADM2 sec Cue1p Ubc6p Ubc7p Doa10p complex, no gene assigned.
- KLMA 20657 misfolding -> KLMA 20657 subunit in the cytoplasm. KLMA_20657_degradation_misfolding_c, no gene assigned.
- 1055 ATP + 1055 H2O + KLMA 20657 subunit -> 1055 H+ + 1055 ADP + 1055 phosphate + 53 L-glycine + 62 L-serine + 45 L-glutamate + 20 L-glutamine + 42 L-aspartate + 67 L-alanine + 25 L-asparagine + 26 L-arginine + 40 L-threonine + 5 L-cysteine + 17 L-tryptophan + 11 L-methionine + 88 L-leucine + 50 L-valine + 55 L-isoleucine + 52 L-lysine + 37 L-proline + 29 L-histidine + 51 L-phenylalanine + 38 L-tyrosine in the cytoplasm. r_KLMA_20657_subunit_degradation, no gene assigned.
- KLMA_20657_OG_M1_M9_misf -> KLMA_20657_OG_M1_M9_misf2 in the endoplasmic reticulum. KLMA 20657 OG M1 M9 cycle accumulation, no gene assigned.
- GDP-alpha-D-mannose[Golgi] + KLMA 20657 OG M1 M8[Golgi] -> GDP[Golgi] + KLMA 20657 OG M1 M8 GNG G1[Golgi] in the Golgi. KLMA 20657 OG M1 M8 GLNG Golgi N linked glycosylation I sec Och1p complex, no gene assigned.
- GDP-alpha-D-mannose[Golgi] + KLMA 20657 OG M1 M8 GNG G1[Golgi] -> GDP[Golgi] + KLMA 20657 OG M1 M8 GNG G2[Golgi] in the Golgi. KLMA 20657 OG M1 M8 GLNG Golgi N linked glycosylation II sec MPOLI complex, no gene assigned.
- 7.8 GDP-alpha-D-mannose[Golgi] + KLMA 20657 OG M1 M8 GNG G2[Golgi] -> 7.8 GDP[Golgi] + KLMA 20657 OG M1 M8 GNG G3[Golgi] in the Golgi. KLMA 20657 OG M1 M8 GLNG Golgi N linked glycosylation III sec MPoLII complex, no gene assigned.
- GDP-alpha-D-mannose[Golgi] + KLMA 20657 OG M1 M8 GNG G3[Golgi] -> GDP[Golgi] + KLMA 20657 OG M1 M8 GNG G4[Golgi] in the Golgi. KLMA 20657 OG M1 M8 GLNG Golgi N linked glycosylation II sec Mnn1p Mnn2p Mnn5p complex, no gene assigned.
- 3 GDP-alpha-D-mannose[Golgi] + KLMA 20657 OG M1 M8 GNG G4[Golgi] -> 3 GDP[Golgi] + KLMA 20657 OG M1 M8 GNG G4 GOG G1[Golgi] in the Golgi. KLMA 20657 OG M1 M8 GNG G4 GLOG Golgi O linked manosylation I sec Kre2p ktr1p ktr3p complex, no gene assigned.
- 2 GDP-alpha-D-mannose[Golgi] + KLMA 20657 OG M1 M8 GNG G4 GOG G1[Golgi] -> 2 GDP[Golgi] + KLMA 20657 OG M1 M8 GNG G4 GOG G2[Golgi] in the Golgi. KLMA 20657 OG M1 M8 GNG G4 GLOG Golgi O linked manosylation II sec Mnn1p complex, no gene assigned.
- KLMA 20657 OG M1 M8 GNG G4 GOG G2[Golgi] -> KLMA 20657 OG M1 M8 GNG G4 GOG G2 mature[Golgi] in the Golgi. KLMA_20657_OG_M1_M8_GNG_G4_GOG_G2 Mature, no gene assigned.
- KLMA 20673 peptide -> KLMA 20673 folding in the nucleus. KLMA_20673 folding into n, no gene assigned.
- KLMA 20673 folding -> KLMA 20673 misfolding in the nucleus. KLMA_20673 Misfolding, no gene assigned.
- KLMA 20673 misfolding -> KLMA 20673 subunit in the nucleus. KLMA_20673 Misfolding, no gene assigned.
- KLMA_20681_peptide -> KLMA_20681_folding in the vacuolar membrane. KLMA_20681 folding into vm, no gene assigned.
- KLMA_20681_folding -> KLMA_20681_misfolding in the vacuolar membrane. KLMA_20681 Misfolding, no gene assigned.
- KLMA_20681_misfolding -> KLMA_20681_subunit in the vacuolar membrane. KLMA_20681 Misfolding, no gene assigned.
- KLMA_20687_OG_M1_M9_misf -> KLMA_20687_OG_M1_M9_misf_G1 in the endoplasmic reticulum. KLMA 20687 OG M1 M9 ERAD2B, no gene assigned.
- KLMA_20687_OG_M1_M9_misf_G3 -> KLMA_20687_OG_M1_M9_misf_G4 in the endoplasmic reticulum. KLMA 20687 OG M1 M9 GPImisfoldII, no gene assigned.
- KLMA_20687_OG_M1_M9_misf_G4 -> KLMA_20687_OG_M1_M9_misf_G5 in the endoplasmic reticulum. KLMA 20687 OG M1 M9 sec Cue1p Ubc6p Ubc7p Hrd1p Hrd3p Der1p complex, no gene assigned.
- KLMA_20687_OG_M1_M9_misf_G4 -> KLMA_20687_OG_M1_M9_misf_G5 in the endoplasmic reticulum. KLMA 20687 OG M1 M9 ERADM2 sec Cue1p Ubc6p Ubc7p Doa10p complex, no gene assigned.
- KLMA 20687 misfolding -> KLMA 20687 subunit in the cytoplasm. KLMA_20687_degradation_misfolding_c, no gene assigned.
- 495 ATP + 495 H2O + KLMA 20687 subunit -> 495 H+ + 495 ADP + 495 phosphate + 16 L-glycine + 21 L-serine + 11 L-glutamate + 10 L-glutamine + 12 L-aspartate + 24 L-alanine + 19 L-asparagine + 12 L-arginine + 21 L-threonine + 7 L-cysteine + 8 L-tryptophan + 7 L-methionine + 59 L-leucine + 19 L-valine + 34 L-isoleucine + 19 L-lysine + 14 L-proline + 8 L-histidine + 37 L-phenylalanine + 24 L-tyrosine in the cytoplasm. r_KLMA_20687_subunit_degradation, no gene assigned.
- KLMA_20687_OG_M1_M9_misf -> KLMA_20687_OG_M1_M9_misf2 in the endoplasmic reticulum. KLMA 20687 OG M1 M9 cycle accumulation, no gene assigned.
- 2 GDP-alpha-D-mannose[Golgi] + KLMA 20687 OG M1 M8[Golgi] -> 2 GDP[Golgi] + KLMA 20687 OG M1 M8 GNG G1[Golgi] in the Golgi. KLMA 20687 OG M1 M8 GLNG Golgi N linked glycosylation I sec Och1p complex, no gene assigned.
- 2 GDP-alpha-D-mannose[Golgi] + KLMA 20687 OG M1 M8 GNG G1[Golgi] -> 2 GDP[Golgi] + KLMA 20687 OG M1 M8 GNG G2[Golgi] in the Golgi. KLMA 20687 OG M1 M8 GLNG Golgi N linked glycosylation II sec MPOLI complex, no gene assigned.
- 15.6 GDP-alpha-D-mannose[Golgi] + KLMA 20687 OG M1 M8 GNG G2[Golgi] -> 15.6 GDP[Golgi] + KLMA 20687 OG M1 M8 GNG G3[Golgi] in the Golgi. KLMA 20687 OG M1 M8 GLNG Golgi N linked glycosylation III sec MPoLII complex, no gene assigned.
- 2 GDP-alpha-D-mannose[Golgi] + KLMA 20687 OG M1 M8 GNG G3[Golgi] -> 2 GDP[Golgi] + KLMA 20687 OG M1 M8 GNG G4[Golgi] in the Golgi. KLMA 20687 OG M1 M8 GLNG Golgi N linked glycosylation II sec Mnn1p Mnn2p Mnn5p complex, no gene assigned.
- 3 GDP-alpha-D-mannose[Golgi] + KLMA 20687 OG M1 M8 GNG G4[Golgi] -> 3 GDP[Golgi] + KLMA 20687 OG M1 M8 GNG G4 GOG G1[Golgi] in the Golgi. KLMA 20687 OG M1 M8 GNG G4 GLOG Golgi O linked manosylation I sec Kre2p ktr1p ktr3p complex, no gene assigned.
- 2 GDP-alpha-D-mannose[Golgi] + KLMA 20687 OG M1 M8 GNG G4 GOG G1[Golgi] -> 2 GDP[Golgi] + KLMA 20687 OG M1 M8 GNG G4 GOG G2[Golgi] in the Golgi. KLMA 20687 OG M1 M8 GNG G4 GLOG Golgi O linked manosylation II sec Mnn1p complex, no gene assigned.
- KLMA 20687 OG M1 M8 GNG G4 GOG G2[Golgi] -> KLMA 20687 OG M1 M8 GNG G4 GOG G2 mature[Golgi] in the Golgi. KLMA_20687_OG_M1_M8_GNG_G4_GOG_G2 Mature, no gene assigned.
- KLMA_20690_GPI_G6_OG_M1_M9_misf -> KLMA_20690_GPI_G6_OG_M1_M9_misf_G1 in the endoplasmic reticulum. KLMA 20690 GPI G6 OG M1 M9 ERAD2B, no gene assigned.
- KLMA_20690_GPI_G6_OG_M1_M9_misf_G4 -> KLMA_20690_GPI_G6_OG_M1_M9_misf_G5 in the endoplasmic reticulum. KLMA_20690_GPI_G6_OG_M1_M9_Survaliancecplx formation of misfoled protein_Yos9p_Hrd3p_Hrd1p_Usa1p_Der1p, no gene assigned.
- KLMA 20690 misfolding -> KLMA 20690 subunit in the cytoplasm. KLMA_20690_degradation_misfolding_c, no gene assigned.
- 769 ATP + 769 H2O + KLMA 20690 subunit -> 769 H+ + 769 ADP + 769 phosphate + 43 L-glycine + 59 L-serine + 16 L-glutamate + 16 L-glutamine + 29 L-aspartate + 48 L-alanine + 39 L-asparagine + 14 L-arginine + 35 L-threonine + 8 L-cysteine + 5 L-tryptophan + 8 L-methionine + 77 L-leucine + 55 L-valine + 37 L-isoleucine + 19 L-lysine + 30 L-proline + 10 L-histidine + 26 L-phenylalanine + 19 L-tyrosine in the cytoplasm. r_KLMA_20690_subunit_degradation, no gene assigned.
- KLMA_20690_GPI_G6_OG_M1_M9_misf -> KLMA_20690_GPI_G6_OG_M1_M9_misf2 in the endoplasmic reticulum. KLMA 20690 GPI G6 OG M1 M9 cycle accumulation, no gene assigned.
- 7 GDP-alpha-D-mannose[Golgi] + KLMA 20690 GPI G6 OG M1 M8[Golgi] -> 7 GDP[Golgi] + KLMA 20690 GPI G6 OG M1 M8 GNG G1[Golgi] in the Golgi. KLMA 20690 GPI G6 OG M1 M8 GLNG Golgi N linked glycosylation I sec Och1p complex, no gene assigned.
- 7 GDP-alpha-D-mannose[Golgi] + KLMA 20690 GPI G6 OG M1 M8 GNG G1[Golgi] -> 7 GDP[Golgi] + KLMA 20690 GPI G6 OG M1 M8 GNG G2[Golgi] in the Golgi. KLMA 20690 GPI G6 OG M1 M8 GLNG Golgi N linked glycosylation II sec MPOLI complex, no gene assigned.
- 54.6 GDP-alpha-D-mannose[Golgi] + KLMA 20690 GPI G6 OG M1 M8 GNG G2[Golgi] -> 54.6 GDP[Golgi] + KLMA 20690 GPI G6 OG M1 M8 GNG G3[Golgi] in the Golgi. KLMA 20690 GPI G6 OG M1 M8 GLNG Golgi N linked glycosylation III sec MPoLII complex, no gene assigned.
- 7 GDP-alpha-D-mannose[Golgi] + KLMA 20690 GPI G6 OG M1 M8 GNG G3[Golgi] -> 7 GDP[Golgi] + KLMA 20690 GPI G6 OG M1 M8 GNG G4[Golgi] in the Golgi. KLMA 20690 GPI G6 OG M1 M8 GLNG Golgi N linked glycosylation II sec Mnn1p Mnn2p Mnn5p complex, no gene assigned.
- 6 GDP-alpha-D-mannose[Golgi] + KLMA 20690 GPI G6 OG M1 M8 GNG G4[Golgi] -> 6 GDP[Golgi] + KLMA 20690 GPI G6 OG M1 M8 GNG G4 GOG G1[Golgi] in the Golgi. KLMA 20690 GPI G6 OG M1 M8 GNG G4 GLOG Golgi O linked manosylation I sec Kre2p ktr1p ktr3p complex, no gene assigned.
- 4 GDP-alpha-D-mannose[Golgi] + KLMA 20690 GPI G6 OG M1 M8 GNG G4 GOG G1[Golgi] -> 4 GDP[Golgi] + KLMA 20690 GPI G6 OG M1 M8 GNG G4 GOG G2[Golgi] in the Golgi. KLMA 20690 GPI G6 OG M1 M8 GNG G4 GLOG Golgi O linked manosylation II sec Mnn1p complex, no gene assigned.
- KLMA 20690 GPI G6 OG M1 M8 GNG G4 GOG G2[Golgi] -> KLMA 20690 GPI G6 OG M1 M8 GNG G4 GOG G2 mature[Golgi] in the Golgi. KLMA_20690_GPI_G6_OG_M1_M8_GNG_G4_GOG_G2 Mature, no gene assigned.
- KLMA_20691_M9_misf -> KLMA_20691_M9_misf_G1 in the endoplasmic reticulum. KLMA 20691 M9 ERAD2B, no gene assigned.
- KLMA_20691_M9_misf_G3 -> KLMA_20691_M9_misf_G4 in the endoplasmic reticulum. KLMA 20691 M9 GPImisfoldII, no gene assigned.
- KLMA_20691_M9_misf_G4 -> KLMA_20691_M9_misf_G5 in the endoplasmic reticulum. KLMA 20691 M9 sec Cue1p Ubc6p Ubc7p Hrd1p Hrd3p Der1p complex, no gene assigned.
- KLMA_20691_M9_misf_G4 -> KLMA_20691_M9_misf_G5 in the endoplasmic reticulum. KLMA 20691 M9 ERADM2 sec Cue1p Ubc6p Ubc7p Doa10p complex, no gene assigned.
- KLMA 20691 misfolding -> KLMA 20691 subunit in the cytoplasm. KLMA_20691_degradation_misfolding_c, no gene assigned.
- 855 ATP + 855 H2O + KLMA 20691 subunit -> 855 H+ + 855 ADP + 855 phosphate + 46 L-glycine + 33 L-serine + 63 L-glutamate + 23 L-glutamine + 50 L-aspartate + 64 L-alanine + 35 L-asparagine + 22 L-arginine + 43 L-threonine + L-cysteine + L-tryptophan + 12 L-methionine + 48 L-leucine + 55 L-valine + 43 L-isoleucine + 55 L-lysine + 17 L-proline + 8 L-histidine + 25 L-phenylalanine + 15 L-tyrosine in the cytoplasm. r_KLMA_20691_subunit_degradation, no gene assigned.
- KLMA_20691_M9_misf -> KLMA_20691_M9_misf2 in the endoplasmic reticulum. KLMA 20691 M9 cycle accumulation, no gene assigned.
- 2 GDP-alpha-D-mannose[Golgi] + KLMA 20691 M8[Golgi] -> 2 GDP[Golgi] + KLMA 20691 M8 GNG G1[Golgi] in the Golgi. KLMA 20691 M8 GLNG Golgi N linked glycosylation I sec Och1p complex, no gene assigned.
- 2 GDP-alpha-D-mannose[Golgi] + KLMA 20691 M8 GNG G1[Golgi] -> 2 GDP[Golgi] + KLMA 20691 M8 GNG G2[Golgi] in the Golgi. KLMA 20691 M8 GLNG Golgi N linked glycosylation II sec MPOLI complex, no gene assigned.
- 15.6 GDP-alpha-D-mannose[Golgi] + KLMA 20691 M8 GNG G2[Golgi] -> 15.6 GDP[Golgi] + KLMA 20691 M8 GNG G3[Golgi] in the Golgi. KLMA 20691 M8 GLNG Golgi N linked glycosylation III sec MPoLII complex, no gene assigned.
- 2 GDP-alpha-D-mannose[Golgi] + KLMA 20691 M8 GNG G3[Golgi] -> 2 GDP[Golgi] + KLMA 20691 M8 GNG G4[Golgi] in the Golgi. KLMA 20691 M8 GLNG Golgi N linked glycosylation II sec Mnn1p Mnn2p Mnn5p complex, no gene assigned.
- KLMA 20691 M8 GNG G4[Golgi] -> KLMA 20691 M8 GNG G4 mature[Golgi] in the Golgi. KLMA_20691_M8_GNG_G4 Mature, no gene assigned.
- KLMA_20691_mature -> KLMA_20691_folding in the endoplasmic reticulum. KLMA_20691_M8_GNG_G4_mature_GLER3_final demand, no gene assigned.
- KLMA_20691_folding + KLMA_60191_folding + KLMA_20353_folding -> sec_BIP_NEFS_complex in the endoplasmic reticulum. sec_BIP_NEFS_complex_formation, no gene assigned.
- KLMA_20691_folding -> sec_Kar2p_complex in the endoplasmic reticulum. sec_Kar2p_complex_formation, no gene assigned.
- KLMA_20691_folding -> sec_acc_Kar2p_complex in the endoplasmic reticulum. sec_acc_Kar2p_complex_formation, no gene assigned.
- KLMA_20722_misf -> KLMA_20722_misf_G1 in the endoplasmic reticulum. KLMA_20722_ERAD2B, no gene assigned.
- KLMA_20722_misf_G1 -> KLMA_20722_misf_G2 in the endoplasmic reticulum. KLMA_20722_ER no real function3, no gene assigned.
- KLMA_20722_misf_G2 -> KLMA_20722_misf_G3 in the endoplasmic reticulum. KLMA_20722_ER no real function4, no gene assigned.
- KLMA_20722_misf_G3 -> KLMA_20722_misf_G4 in the endoplasmic reticulum. KLMA 20722 GPImisfoldII, no gene assigned.
- KLMA_20722_misf_G4 -> KLMA_20722_misf_G5 in the endoplasmic reticulum. KLMA 20722 sec Cue1p Ubc6p Ubc7p Hrd1p Hrd3p Der1p complex, no gene assigned.
- KLMA_20722_misf_G4 -> KLMA_20722_misf_G5 in the endoplasmic reticulum. KLMA_20722_ERADM2_sec_Cue1p_Ubc6p_Ubc7p_Doa10p_complex, no gene assigned.
- KLMA 20722 misf G6 -> KLMA 20722 misfolding in the cytoplasm. KLMA 20722 ERAD sec Dsk2p Rad23p Uba1p complex, no gene assigned.
- KLMA 20722 misfolding -> KLMA 20722 subunit in the cytoplasm. KLMA_20722_degradation_misfolding_c, no gene assigned.
- 573 ATP + 573 H2O + KLMA 20722 subunit -> 573 H+ + 573 ADP + 573 phosphate + 16 L-glycine + 24 L-serine + 39 L-glutamate + 16 L-glutamine + 25 L-aspartate + 28 L-alanine + 15 L-asparagine + 15 L-arginine + 20 L-threonine + 6 L-cysteine + 3 L-tryptophan + 11 L-methionine + 54 L-leucine + 28 L-valine + 31 L-isoleucine + 39 L-lysine + 15 L-proline + 13 L-histidine + 24 L-phenylalanine + 20 L-tyrosine in the cytoplasm. r_KLMA_20722_subunit_degradation, no gene assigned.
- KLMA_20722_misf -> KLMA_20722_misf2 in the endoplasmic reticulum. KLMA_20722_cycle_accumulation, no gene assigned.
- KLMA_20722[Golgi] -> KLMA 20722 mature[Golgi] in the Golgi. KLMA_20722 Mature, no gene assigned.
- KLMA_20722_mature -> KLMA_20722_folding in the endoplasmic reticulum. KLMA_20722_mature_GLER3_final demand, no gene assigned.
- KLMA_20731_OG_M1_misf -> KLMA_20731_OG_M1_misf_G1 in the endoplasmic reticulum. KLMA 20731 OG M1 ERAD2B, no gene assigned.
- KLMA_20731_OG_M1_misf_G1 -> KLMA_20731_OG_M1_misf_G2 in the endoplasmic reticulum. KLMA_20731_OG_M1_ER no real function3, no gene assigned.
- KLMA_20731_OG_M1_misf_G2 -> KLMA_20731_OG_M1_misf_G3 in the endoplasmic reticulum. KLMA_20731_OG_M1_ER no real function4, no gene assigned.
- KLMA_20731_OG_M1_misf_G3 -> KLMA_20731_OG_M1_misf_G4 in the endoplasmic reticulum. KLMA 20731 OG M1 GPImisfoldII, no gene assigned.
- KLMA_20731_OG_M1_misf_G4 -> KLMA_20731_OG_M1_misf_G5 in the endoplasmic reticulum. KLMA_20731_OG_M1_Survaliancecplx formation of misfoled protein_Yos9p_Hrd3p_Hrd1p_Usa1p_Der1p, no gene assigned.
- KLMA 20731 misfolding -> KLMA 20731 subunit in the cytoplasm. KLMA_20731_degradation_misfolding_c, no gene assigned.
- 227 ATP + 227 H2O + KLMA 20731 subunit -> 227 H+ + 227 ADP + 227 phosphate + 20 L-glycine + 11 L-serine + 7 L-glutamate + 6 L-glutamine + 8 L-aspartate + 20 L-alanine + 9 L-asparagine + 5 L-arginine + 9 L-threonine + 5 L-cysteine + 9 L-methionine + 12 L-leucine + 10 L-valine + 7 L-isoleucine + 11 L-lysine + 10 L-proline + L-histidine + 9 L-phenylalanine + 7 L-tyrosine in the cytoplasm. r_KLMA_20731_subunit_degradation, no gene assigned.
- KLMA_20731_OG_M1_misf -> KLMA_20731_OG_M1_misf2 in the endoplasmic reticulum. KLMA 20731 OG M1 cycle accumulation, no gene assigned.
- 3 GDP-alpha-D-mannose[Golgi] + KLMA 20731 OG M1[Golgi] -> 3 GDP[Golgi] + KLMA 20731 OG M1 GOG G1[Golgi] in the Golgi. KLMA 20731 OG M1 GLOG Golgi O linked manosylation I sec Kre2p ktr1p ktr3p complex, no gene assigned.
- 2 GDP-alpha-D-mannose[Golgi] + KLMA 20731 OG M1 GOG G1[Golgi] -> 2 GDP[Golgi] + KLMA 20731 OG M1 GOG G2[Golgi] in the Golgi. KLMA 20731 OG M1 GLOG Golgi O linked manosylation II sec Mnn1p complex, no gene assigned.
- KLMA 20731 OG M1 GOG G2[Golgi] -> KLMA 20731 OG M1 GOG G2 mature[Golgi] in the Golgi. KLMA_20731_OG_M1_GOG_G2 Mature, no gene assigned.
- KLMA_20751_M9_misf -> KLMA_20751_M9_misf_G1 in the endoplasmic reticulum. KLMA 20751 M9 ERAD2B, no gene assigned.
- KLMA_20751_M9_misf_G3 -> KLMA_20751_M9_misf_G4 in the endoplasmic reticulum. KLMA 20751 M9 GPImisfoldII, no gene assigned.
- KLMA_20751_M9_misf_G4 -> KLMA_20751_M9_misf_G5 in the endoplasmic reticulum. KLMA_20751_M9_Survaliancecplx formation of misfoled protein_Yos9p_Hrd3p_Hrd1p_Usa1p_Der1p, no gene assigned.
- KLMA 20751 misfolding -> KLMA 20751 subunit in the cytoplasm. KLMA_20751_degradation_misfolding_c, no gene assigned.
- 672 ATP + 672 H2O + KLMA 20751 subunit -> 672 H+ + 672 ADP + 672 phosphate + 33 L-glycine + 40 L-serine + 32 L-glutamate + 22 L-glutamine + 25 L-aspartate + 17 L-alanine + 35 L-asparagine + 25 L-arginine + 29 L-threonine + 7 L-cysteine + 8 L-tryptophan + 14 L-methionine + 46 L-leucine + 38 L-valine + 21 L-isoleucine + 33 L-lysine + 29 L-proline + 18 L-histidine + 28 L-phenylalanine + 18 L-tyrosine in the cytoplasm. r_KLMA_20751_subunit_degradation, no gene assigned.
- KLMA_20751_M9_misf -> KLMA_20751_M9_misf2 in the endoplasmic reticulum. KLMA 20751 M9 cycle accumulation, no gene assigned.
- 6 GDP-alpha-D-mannose[Golgi] + KLMA 20751 M8[Golgi] -> 6 GDP[Golgi] + KLMA 20751 M8 GNG G1[Golgi] in the Golgi. KLMA 20751 M8 GLNG Golgi N linked glycosylation I sec Och1p complex, no gene assigned.
- 6 GDP-alpha-D-mannose[Golgi] + KLMA 20751 M8 GNG G1[Golgi] -> 6 GDP[Golgi] + KLMA 20751 M8 GNG G2[Golgi] in the Golgi. KLMA 20751 M8 GLNG Golgi N linked glycosylation II sec MPOLI complex, no gene assigned.
- 46.8 GDP-alpha-D-mannose[Golgi] + KLMA 20751 M8 GNG G2[Golgi] -> 46.8 GDP[Golgi] + KLMA 20751 M8 GNG G3[Golgi] in the Golgi. KLMA 20751 M8 GLNG Golgi N linked glycosylation III sec MPoLII complex, no gene assigned.
- 6 GDP-alpha-D-mannose[Golgi] + KLMA 20751 M8 GNG G3[Golgi] -> 6 GDP[Golgi] + KLMA 20751 M8 GNG G4[Golgi] in the Golgi. KLMA 20751 M8 GLNG Golgi N linked glycosylation II sec Mnn1p Mnn2p Mnn5p complex, no gene assigned.
- KLMA 20751 M8 GNG G4[Golgi] -> KLMA 20751 M8 GNG G4 mature[Golgi] in the Golgi. KLMA_20751_M8_GNG_G4 Mature, no gene assigned.
- KLMA_20766_M9_misf -> KLMA_20766_M9_misf_G1 in the endoplasmic reticulum. KLMA 20766 M9 ERAD2B, no gene assigned.
- KLMA_20766_M9_misf_G3 -> KLMA_20766_M9_misf_G4 in the endoplasmic reticulum. KLMA 20766 M9 GPImisfoldII, no gene assigned.
- KLMA_20766_M9_misf_G4 -> KLMA_20766_M9_misf_G5 in the endoplasmic reticulum. KLMA_20766_M9_Survaliancecplx formation of misfoled protein_Yos9p_Hrd3p_Hrd1p_Usa1p_Der1p, no gene assigned.
- KLMA 20766 misfolding -> KLMA 20766 subunit in the cytoplasm. KLMA_20766_degradation_misfolding_c, no gene assigned.
- 613 ATP + 613 H2O + KLMA 20766 subunit -> 613 H+ + 613 ADP + 613 phosphate + 51 L-glycine + 29 L-serine + 16 L-glutamate + 7 L-glutamine + 17 L-aspartate + 49 L-alanine + 15 L-asparagine + 13 L-arginine + 32 L-threonine + 12 L-cysteine + 19 L-tryptophan + 14 L-methionine + 47 L-leucine + 32 L-valine + 34 L-isoleucine + 16 L-lysine + 22 L-proline + 11 L-histidine + 23 L-phenylalanine + 14 L-tyrosine in the cytoplasm. r_KLMA_20766_subunit_degradation, no gene assigned.
- KLMA_20766_M9_misf -> KLMA_20766_M9_misf2 in the endoplasmic reticulum. KLMA 20766 M9 cycle accumulation, no gene assigned.
- 3 GDP-alpha-D-mannose[Golgi] + KLMA 20766 M8[Golgi] -> 3 GDP[Golgi] + KLMA 20766 M8 GNG G1[Golgi] in the Golgi. KLMA 20766 M8 GLNG Golgi N linked glycosylation I sec Och1p complex, no gene assigned.
- 3 GDP-alpha-D-mannose[Golgi] + KLMA 20766 M8 GNG G1[Golgi] -> 3 GDP[Golgi] + KLMA 20766 M8 GNG G2[Golgi] in the Golgi. KLMA 20766 M8 GLNG Golgi N linked glycosylation II sec MPOLI complex, no gene assigned.
- 23.4 GDP-alpha-D-mannose[Golgi] + KLMA 20766 M8 GNG G2[Golgi] -> 23.4 GDP[Golgi] + KLMA 20766 M8 GNG G3[Golgi] in the Golgi. KLMA 20766 M8 GLNG Golgi N linked glycosylation III sec MPoLII complex, no gene assigned.
- 3 GDP-alpha-D-mannose[Golgi] + KLMA 20766 M8 GNG G3[Golgi] -> 3 GDP[Golgi] + KLMA 20766 M8 GNG G4[Golgi] in the Golgi. KLMA 20766 M8 GLNG Golgi N linked glycosylation II sec Mnn1p Mnn2p Mnn5p complex, no gene assigned.
- KLMA 20766 M8 GNG G4[Golgi] -> KLMA 20766 M8 GNG G4 mature[Golgi] in the Golgi. KLMA_20766_M8_GNG_G4 Mature, no gene assigned.
- KLMA 20774 peptide -> KLMA 20774 folding in the peroxisome. KLMA_20774 folding into p, no gene assigned.
- KLMA 20774 folding -> KLMA 20774 misfolding in the peroxisome. KLMA_20774 Misfolding, no gene assigned.
- KLMA 20774 misfolding -> KLMA 20774 subunit in the peroxisome. KLMA_20774 Misfolding, no gene assigned.
- KLMA_20779_OG_M1_M9_misf -> KLMA_20779_OG_M1_M9_misf_G1 in the endoplasmic reticulum. KLMA 20779 OG M1 M9 ERAD2B, no gene assigned.
- KLMA_20779_OG_M1_M9_misf_G3 -> KLMA_20779_OG_M1_M9_misf_G4 in the endoplasmic reticulum. KLMA 20779 OG M1 M9 GPImisfoldII, no gene assigned.
- KLMA_20779_OG_M1_M9_misf_G4 -> KLMA_20779_OG_M1_M9_misf_G5 in the endoplasmic reticulum. KLMA_20779_OG_M1_M9_Survaliancecplx formation of misfoled protein_Yos9p_Hrd3p_Hrd1p_Usa1p_Der1p, no gene assigned.
- KLMA 20779 misfolding -> KLMA 20779 subunit in the cytoplasm. KLMA_20779_degradation_misfolding_c, no gene assigned.
- 266 ATP + 266 H2O + KLMA 20779 subunit -> 266 H+ + 266 ADP + 266 phosphate + 9 L-glycine + 16 L-serine + 13 L-glutamate + 11 L-glutamine + 14 L-aspartate + 9 L-alanine + 7 L-asparagine + 11 L-arginine + 14 L-threonine + 2 L-cysteine + 3 L-tryptophan + 4 L-methionine + 25 L-leucine + 10 L-valine + 9 L-isoleucine + 16 L-lysine + 14 L-proline + 4 L-histidine + 9 L-phenylalanine + 6 L-tyrosine in the cytoplasm. r_KLMA_20779_subunit_degradation, no gene assigned.
- KLMA_20779_OG_M1_M9_misf -> KLMA_20779_OG_M1_M9_misf2 in the endoplasmic reticulum. KLMA 20779 OG M1 M9 cycle accumulation, no gene assigned.
- 2 GDP-alpha-D-mannose[Golgi] + KLMA 20779 OG M1 M8[Golgi] -> 2 GDP[Golgi] + KLMA 20779 OG M1 M8 GNG G1[Golgi] in the Golgi. KLMA 20779 OG M1 M8 GLNG Golgi N linked glycosylation I sec Och1p complex, no gene assigned.
- 2 GDP-alpha-D-mannose[Golgi] + KLMA 20779 OG M1 M8 GNG G1[Golgi] -> 2 GDP[Golgi] + KLMA 20779 OG M1 M8 GNG G2[Golgi] in the Golgi. KLMA 20779 OG M1 M8 GLNG Golgi N linked glycosylation II sec MPOLI complex, no gene assigned.
- 15.6 GDP-alpha-D-mannose[Golgi] + KLMA 20779 OG M1 M8 GNG G2[Golgi] -> 15.6 GDP[Golgi] + KLMA 20779 OG M1 M8 GNG G3[Golgi] in the Golgi. KLMA 20779 OG M1 M8 GLNG Golgi N linked glycosylation III sec MPoLII complex, no gene assigned.
- 2 GDP-alpha-D-mannose[Golgi] + KLMA 20779 OG M1 M8 GNG G3[Golgi] -> 2 GDP[Golgi] + KLMA 20779 OG M1 M8 GNG G4[Golgi] in the Golgi. KLMA 20779 OG M1 M8 GLNG Golgi N linked glycosylation II sec Mnn1p Mnn2p Mnn5p complex, no gene assigned.
- 6 GDP-alpha-D-mannose[Golgi] + KLMA 20779 OG M1 M8 GNG G4[Golgi] -> 6 GDP[Golgi] + KLMA 20779 OG M1 M8 GNG G4 GOG G1[Golgi] in the Golgi. KLMA 20779 OG M1 M8 GNG G4 GLOG Golgi O linked manosylation I sec Kre2p ktr1p ktr3p complex, no gene assigned.
- 4 GDP-alpha-D-mannose[Golgi] + KLMA 20779 OG M1 M8 GNG G4 GOG G1[Golgi] -> 4 GDP[Golgi] + KLMA 20779 OG M1 M8 GNG G4 GOG G2[Golgi] in the Golgi. KLMA 20779 OG M1 M8 GNG G4 GLOG Golgi O linked manosylation II sec Mnn1p complex, no gene assigned.
- KLMA 20779 OG M1 M8 GNG G4 GOG G2[Golgi] -> KLMA 20779 OG M1 M8 GNG G4 GOG G2 mature[Golgi] in the Golgi. KLMA_20779_OG_M1_M8_GNG_G4_GOG_G2 Mature, no gene assigned.
- KLMA_20795_misf -> KLMA_20795_misf_G1 in the endoplasmic reticulum. KLMA_20795_ERAD2B, no gene assigned.
- KLMA_20795_misf_G1 -> KLMA_20795_misf_G2 in the endoplasmic reticulum. KLMA_20795_ER no real function3, no gene assigned.
- KLMA_20795_misf_G2 -> KLMA_20795_misf_G3 in the endoplasmic reticulum. KLMA_20795_ER no real function4, no gene assigned.
- KLMA_20795_misf_G3 -> KLMA_20795_misf_G4 in the endoplasmic reticulum. KLMA 20795 GPImisfoldII, no gene assigned.
- KLMA_20795_misf_G4 -> KLMA_20795_misf_G5 in the endoplasmic reticulum. KLMA_20795_Survaliancecplx formation of misfoled protein_Yos9p_Hrd3p_Hrd1p_Usa1p_Der1p, no gene assigned.
- KLMA 20795 misf G6 -> KLMA 20795 misfolding in the cytoplasm. KLMA 20795 ERAD sec Dsk2p Rad23p Uba1p complex, no gene assigned.
- KLMA 20795 misfolding -> KLMA 20795 subunit in the cytoplasm. KLMA_20795_degradation_misfolding_c, no gene assigned.
- 360 ATP + 360 H2O + KLMA 20795 subunit -> 360 H+ + 360 ADP + 360 phosphate + 28 L-glycine + 19 L-serine + 11 L-glutamate + 12 L-glutamine + 9 L-aspartate + 17 L-alanine + 7 L-asparagine + 11 L-arginine + 15 L-threonine + 3 L-cysteine + 4 L-tryptophan + 9 L-methionine + 24 L-leucine + 29 L-valine + 18 L-isoleucine + 22 L-lysine + 13 L-proline + 3 L-histidine + 15 L-phenylalanine + 9 L-tyrosine in the cytoplasm. r_KLMA_20795_subunit_degradation, no gene assigned.
- KLMA_20795_misf -> KLMA_20795_misf2 in the endoplasmic reticulum. KLMA_20795_cycle_accumulation, no gene assigned.
- KLMA_20795[Golgi] -> KLMA 20795 mature[Golgi] in the Golgi. KLMA_20795 Mature, no gene assigned.
- KLMA_20798_M9_misf -> KLMA_20798_M9_misf_G1 in the endoplasmic reticulum. KLMA 20798 M9 ERAD2B, no gene assigned.
- KLMA_20798_M9_misf_G3 -> KLMA_20798_M9_misf_G4 in the endoplasmic reticulum. KLMA 20798 M9 GPImisfoldII, no gene assigned.
- KLMA_20798_M9_misf_G4 -> KLMA_20798_M9_misf_G5 in the endoplasmic reticulum. KLMA_20798_M9_Survaliancecplx formation of misfoled protein_Yos9p_Hrd3p_Hrd1p_Usa1p_Der1p, no gene assigned.
- KLMA 20798 misfolding -> KLMA 20798 subunit in the cytoplasm. KLMA_20798_degradation_misfolding_c, no gene assigned.
- 286 ATP + 286 H2O + KLMA 20798 subunit -> 286 H+ + 286 ADP + 286 phosphate + 9 L-glycine + 11 L-serine + 14 L-glutamate + 6 L-glutamine + 15 L-aspartate + 23 L-alanine + 5 L-asparagine + 14 L-arginine + 13 L-threonine + 3 L-cysteine + L-tryptophan + 5 L-methionine + 11 L-leucine + 16 L-valine + 16 L-isoleucine + 15 L-lysine + 14 L-proline + 2 L-histidine + 17 L-phenylalanine + 11 L-tyrosine in the cytoplasm. r_KLMA_20798_subunit_degradation, no gene assigned.
- KLMA_20798_M9_misf -> KLMA_20798_M9_misf2 in the endoplasmic reticulum. KLMA 20798 M9 cycle accumulation, no gene assigned.
- GDP-alpha-D-mannose[Golgi] + KLMA 20798 M8[Golgi] -> GDP[Golgi] + KLMA 20798 M8 GNG G1[Golgi] in the Golgi. KLMA 20798 M8 GLNG Golgi N linked glycosylation I sec Och1p complex, no gene assigned.
- GDP-alpha-D-mannose[Golgi] + KLMA 20798 M8 GNG G1[Golgi] -> GDP[Golgi] + KLMA 20798 M8 GNG G2[Golgi] in the Golgi. KLMA 20798 M8 GLNG Golgi N linked glycosylation II sec MPOLI complex, no gene assigned.
- 7.8 GDP-alpha-D-mannose[Golgi] + KLMA 20798 M8 GNG G2[Golgi] -> 7.8 GDP[Golgi] + KLMA 20798 M8 GNG G3[Golgi] in the Golgi. KLMA 20798 M8 GLNG Golgi N linked glycosylation III sec MPoLII complex, no gene assigned.